One subsystem of 213.62 (emmamglass/PATHGENN), a genome-scale metabolic model of Helicobacter cinaedi: 3 reactions and 3 genes.
The model file names no subsystems; reactions are grouped by the subsystem or pathway that their identifiers have in BiGG, VMH, KEGG or MetaCyc, so a group may be only a fragment of its pathway.
The model names genes by KEGG entries, such as deo:CAY53_10930. These are probably homologs, not this organism's own genes.

reaction | equation | compartment | EC | gene rule | PMID
UDP glucuronic epimerase | UDPglucuronate <=> UDPgalacturonate | cytosol | 5.1.3.6 | deo:CAY53_10930 | -
Ctp:Alpha-D-Glucose-1-Phosphate Cytidylyltransferase | CTP + Glucose-1-phosphate <=> CDP-glucose + PPi | cytosol | 2.7.7.33 | hcb:HCBAA847_1178 | -
Udp-Glucuronate Decarboxylase | H+ + UDPglucuronate => UDP-xylose + CO2 | cytosol | 4.1.1.35 | hcp:HCN_0304 | -

Subsystem: Starch and sucrose metabolism